Folate Metabolism in an organism or community that the file does not name
Subsystem of P1_A12 (Mvgnu/glyclact), a genome-scale metabolic model of an organism or community that the file does not name. It holds 8 reactions and 10 genes.
The model file names no subsystems; reactions are grouped by the subsystem or pathway that their identifiers have in BiGG, VMH, KEGG or MetaCyc, so a group may be only a fragment of its pathway.

1. Glycolaldehyde dehydrogenase, EC 1.2.1.21
   Glycolaldehyde + H2O + NAD+ → Glycolate + 2 H+ + NADH  (cytosol)
   Genes: NNCKHBMJ_02299

2. Aminomethyltransferase, EC 2.1.2.10
   5-Formyltetrahydrofolate + H+ → H2O + 5,10-Methenyltetrahydrofolate  (cytosol)
   Genes: NNCKHBMJ_03234

3. Methenyltetrahydrofolate cyclohydrolase, EC 1.5.1.15, 3.5.4.9
   H2O + 5,10-Methenyltetrahydrofolate ⇌ 10-Formyltetrahydrofolate + H+  (cytosol)
   Genes: NNCKHBMJ_01221

4. Formyltetrahydrofolate deformylase, EC 3.5.1.10
   10-Formyltetrahydrofolate + H2O → Formate + H+ + 5,6,7,8-Tetrahydrofolate  (cytosol)
   Genes: NNCKHBMJ_02434

5. Glycine Cleavage System, EC 1.4.4.2, 1.8.1.4, 2.1.2.10
   Glycine + NAD+ + 5,6,7,8-Tetrahydrofolate → CO2 + 5,10-Methylenetetrahydrofolate + NADH + Ammonium  (cytosol)
   Genes: NNCKHBMJ_03388 or (NNCKHBMJ_03224 and NNCKHBMJ_03225 and NNCKHBMJ_03226 and NNCKHBMJ_03388)

6. Methylenetetrahydrofolate dehydrogenase (NADP), EC 1.5.1.5
   5,10-Methylenetetrahydrofolate + NADP+ ⇌ 5,10-Methenyltetrahydrofolate + NADPH  (cytosol)
   Genes: NNCKHBMJ_01221

7. Tetrahydrofolate aminomethyltransferase, EC 2.1.2.10
   H2O + 5,10-Methenyltetrahydrofolate → 5-Formyltetrahydrofolate + H+  (cytosol)
   Genes: NNCKHBMJ_04002

8. 5,10-methylenetetrahydrofolate reductase (NADH), EC 1.5.1.20
   2 H+ + 5,10-Methylenetetrahydrofolate + NADH → 5-Methyltetrahydrofolate + NAD+  (cytosol)
   Genes: NNCKHBMJ_04166

Genes: NNCKHBMJ_03234, NNCKHBMJ_02434, NNCKHBMJ_02299, NNCKHBMJ_03388, NNCKHBMJ_03224, NNCKHBMJ_03225, NNCKHBMJ_03226, NNCKHBMJ_01221, NNCKHBMJ_04166, NNCKHBMJ_04002